Pyruvate metabolism I: anaplerotic reactions, PEP in Anaeromyxobacter dehalogenans
Subsystem of Anaeromyxobacter_dehalogenans_2CP-C_SEED_model (yw595/SEED), a genome-scale metabolic model of Anaeromyxobacter dehalogenans. It holds 5 reactions and 5 genes.

reaction | equation | compartment | EC | gene rule | PMID
(S)-Malate:NADP+ oxidoreductase(oxaloacetate-decarboxylating) | NADP + L-Malate => NADPH + CO2 + Pyruvate | cytosol | 1.1.1.39 | peg.3916 | -
Pyruvate:carbon-dioxide ligase (ADP-forming) | ATP + Pyruvate + H2CO3 <=> ADP + Phosphate + Oxaloacetate + H+ | cytosol | 6.4.1.1 | peg.3007 | -
GTP:oxaloacetate carboxy-lyase (transphosphorylating) | Oxaloacetate + GTP + H+ => CO2 + GDP + Phosphoenolpyruvate | cytosol | 4.1.1.32 | peg.3664 | -
ATP:pyruvate,orthophosphate phosphotransferase | ATP + Phosphate + Pyruvate + H+ <=> PPi + AMP + Phosphoenolpyruvate | cytosol | 2.7.9.1 | peg.4030 | -
ATP:pyruvate O2-phosphotransferase | ATP + Pyruvate <=> ADP + Phosphoenolpyruvate | cytosol | 2.7.1.40 | peg.4220 | -

Genes: peg.3007, peg.4030, peg.3916, peg.4220, peg.3664